Propanoate metabolism in Streptococcus pneumoniae PCS125219
Subsystem of AGORA2 Streptococcus pneumoniae PCS125219, a genome-scale metabolic model of Streptococcus pneumoniae PCS125219, version 2.01. It holds 3 reactions and 4 genes.

1. 2-Oxobutanoate formate lyase (OBTFL), EC 2.3.1.54
   2-Oxobutanoate + CoA -> Formate + Propanoyl-CoA  (cytosol)
   Genes: PCS125219_RS08480 or PCS125219_RS04025

2. Phosphate acetyltransferase (PTA2), EC 2.3.1.8
   phosphate + Propanoyl-CoA -> CoA + Propanoyl phosphate  (cytosol)
   Genes: PCS125219_RS08265

3. Propionate kinase (PPAKr), EC 2.7.2.1
   ADP + Propanoyl phosphate <-> ATP + Propionate  (cytosol)
   Genes: PCS125219_RS07445

Genes: PCS125219_RS08480, PCS125219_RS04025, PCS125219_RS07445, PCS125219_RS08265